One subsystem of AGORA2 Escherichia coli KTE231, a genome-scale metabolic model of Escherichia coli KTE231, version 2.01: 21 reactions and 43 genes.

- 2-Hydroxy-3-oxoadipate + Carbon dioxide <-> 2-Oxoglutarate + glyoxylate + proton in the cytosol. 2-Hydroxy-3-oxoadipate glyoxylate-lyase (carboxylating), encoded by WC9_RS12225.
- 2 glyoxylate + proton -> 2-Hydroxy-3-oxopropanoate + Carbon dioxide in the cytosol. glyoxalate carboligase (EC 4.1.1.47), encoded by WC9_RS22510 or WP_001309310.1. MetaNetX MNXR2736.
- 3-hydroxypyruvate <-> 2-Hydroxy-3-oxopropanoate in the cytosol. hydroxypyruvate isomerase (EC 5.3.1.22), encoded by WC9_RS22505 or WP_000943556.1. MetaNetX MNXR3014.
- 2-Hydroxy-3-oxopropanoate + proton + Nicotinamide adenine dinucleotide - reduced -> D-glycerate + Nicotinamide adenine dinucleotide in the cytosol. tartronate semialdehyde reductase irreversible, encoded by (WP_001377077.1 or WP_000765839.1 or WC9_RS07810 or WC9_RS22500) or (WC9_RS22500 or WC9_RS07810 or WP_001377077.1 or WP_000765839.1).
- ATP + D-glycerate -> D-Glycerate 2-phosphate + ADP + proton in the cytosol. Glycerate Kinase (EC 2.7.1.165, 2.7.1.31), encoded by WC9_RS11575 or WP_001302086.1 or WC9_RS15735. KEGG R08572; MetaNetX MNXR100329.
- 2-Hydroxy-3-oxopropanoate + proton + Nicotinamide adenine dinucleotide phosphate - reduced <-> D-glycerate + Nicotinamide adenine dinucleotide phosphate in the cytosol. tartronate semialdehyde reductase, NADP (EC 1.1.1.60), encoded by (WC9_RS22500 or WC9_RS07810 or WP_000765839.1 or WP_001377077.1) or (WP_000765839.1 or WP_001377077.1 or WC9_RS07810 or WC9_RS22500). MetaNetX MNXR6034.
- glyoxylate + Water + Nicotinamide adenine dinucleotide -> 2 proton + Nicotinamide adenine dinucleotide - reduced + oxalate(2-) in the cytosol. Glyoxylate Oxidase, encoded by WP_000153502.1 or WP_000115926.1 or WP_001309845.1 or WP_001075682.1. MetaNetX MNXR100304.
- Coenzyme A + proton + L-malate <-> Acetyl-CoA + glyoxylate + Water in the cytosol. Glyoxylate synthase, reversible (EC 2.3.3.9), encoded by 1169323.3.3279_45.peg or 1169323.3.4409_44.peg. MetaNetX MNXR3388.
- Formate + Nicotinamide adenine dinucleotide -> Carbon dioxide + Nicotinamide adenine dinucleotide - reduced in the cytosol. Formate Dehydrogenase (EC 1.2.1.2), encoded by WC9_RS16665 or (WC9_RS16680 or WC9_RS16675) or WC9_RS16670 or WC9_RS16535 or (WC9_RS03665 or WC9_RS03670) or WC9_RS03680 or WC9_RS03675 or WC9_RS03660. Rhea 15988; KEGG R00519; MetaNetX MNXR99475.
- glycolaldehyde + Water + Nicotinamide adenine dinucleotide -> glycolate + 2 proton + Nicotinamide adenine dinucleotide - reduced in the cytosol. Glycolaldehyde Dehydrogenase (EC 1.2.1.21), encoded by WC9_RS16970. Rhea 20004; KEGG R01333; MetaNetX MNXR100060.
- glycolate + O2 -> glyoxylate + Hydrogen peroxide in the cytosol. Glycolate oxidase (EC 1.1.3.15), encoded by WP_000026117.1 or (unknown gene and WC9_RS08500). Rhea 25314; KEGG R00475; MetaNetX MNXR100338.
- glycolate + Ubiquinone-8 -> glyoxylate + Ubiquinol-8 in the cytosol. Glycolate oxidase (EC 1.1.3.15), encoded by WC9_RS08505 and WC9_RS08500 and WC9_RS08510. MetaNetX MNXR55600.
- glycolate + Menaquinone 8 -> glyoxylate + Menaquinol 8 in the cytosol. Glycolate oxidase (EC 1.1.3.15), encoded by WC9_RS08505 and WC9_RS08510 and WC9_RS08500. MetaNetX MNXR69173.
- 2-Demethylmenaquinone 8 + glycolate -> 2-Demethylmenaquinol 8 + glyoxylate in the cytosol. Glycolate oxidase (EC 1.1.3.15), encoded by WC9_RS08500 and WC9_RS08510 and WC9_RS08505. MetaNetX MNXR69174.
- Carbon dioxide + glycolaldehyde -> proton + 3-hydroxypyruvate in the cytosol. Glycoaldehyde:CO2 ligase (EC 4.1.1.40), encoded by WC9_RS16500 or WP_000843779.1. MetaNetX MNXR3013.
- proton + (S)-lactaldehyde + Nicotinamide adenine dinucleotide - reduced <-> (S)-propane-1,2-diol + Nicotinamide adenine dinucleotide in the cytosol. lacaldehyde reductase (S-propane-1,2-diol forming) (EC 1.1.1.77), encoded by (WC9_RS09755 or WP_000013588.1) or (WP_000013588.1 or WC9_RS09755). Rhea 15936; KEGG R02258; MetaNetX MNXR95714.
- 2-phosphonatoglycolate(3-) + Water -> glycolate + hydrogenphosphate in the cytosol. Phosphoglycolate Phosphatase (EC 3.1.3.18), encoded by WP_001031720.1 or WC9_RS06675. MetaNetX MNXR4193.
- proton + L-tartrate -> Carbon dioxide + D-glycerate in the cytosol. (R,R)-tartrate carboxy-lyase (D-glycerate-forming), irreversible, encoded by WC9_RS14925 and WC9_RS14925.
- L-tartrate -> Water + Oxaloacetate in the cytosol. L(+)-tartrate dehydratase (EC 4.2.1.32), encoded by WC9_RS08100 or WC9_RS08105. MetaNetX MNXR8544.
- Nicotinamide adenine dinucleotide + L-tartrate <-> proton + Nicotinamide adenine dinucleotide - reduced + Oxaloglycolate in the cytosol. tartrate dehydrogenase (EC 1.1.1.93), encoded by (WC9_RS14925 and WC9_RS14925) or (WP_000978516.1 or WC9_RS14925). MetaNetX MNXR93883.
- Nicotinamide adenine dinucleotide + meso-Tartrate <-> proton + Nicotinamide adenine dinucleotide - reduced + Oxaloglycolate in the cytosol. meso-Tartaric acid:NAD+ oxidoreductase (EC 1.1.1.93), encoded by (WC9_RS14925 and WC9_RS14925) or (WC9_RS14925 or WP_000978516.1). MetaNetX MNXR7120.

Subsystem: Glyoxylate and dicarboxylate metabolism